# Cardiolipin Biosynthesis CL(14:1(9Z)/14:1(9Z)/14:1(9Z)/20:1(11Z)) (PW010547)

Organism: Saccharomyces cerevisiae S288C
Source: YMDB

## Reactions of these enzymes among the pathway's metabolites
1. PA(14:1(9Z)/14:1(9Z)) + Hydrogen Ion + Cytidine triphosphate => Pyrophosphate + CDP-DG(14:1(9Z)/14:1(9Z)); enzyme: Phosphatidate cytidylyltransferase (CDS1), Phosphatidate cytidylyltransferase, mitochondrial (TAM41)
2. CDP-DG(14:1(9Z)/14:1(9Z)) + Glycerol 3-phosphate => PGP(16:0/16:0) + Hydrogen Ion + Cytidine monophosphate; enzyme: CDP-diacylglycerol--glycerol-3-phosphate 3-phosphatidyltransferase (PGS1)
3. PGP(16:0/16:0) + water => phosphate + PG(16:0/16:0); enzyme: Phosphatidylglycerophosphatase GEP4, mitochondrial (GEP4)
4. PG(16:0/16:0) + CDP-DG(14:1(9Z)/20:1(11Z)) => Cytidine monophosphate + Hydrogen Ion + CL(14:1(9Z)/14:1(9Z)/14:1(9Z)/20:1(11Z)); enzyme: Cardiolipin synthase (CRD1)
5. CL(14:1(9Z)/14:1(9Z)/14:1(9Z)/20:1(11Z)) => 1-MLCL(0:0/14:1(9Z)/14:1(9Z)/14:1(9Z)); enzyme: Cld1p (N1P9W4)
6. 2-MLCL(14:1(9Z)/14:1(9Z)/14:1(9Z)/0:0) => CL(14:1(9Z)/14:1(9Z)/14:1(9Z)/20:1(11Z)); enzyme: Taz1p (N1NWI7)

## Proteins
Probable 1-acyl-sn-glycerol-3-phosphate acyltransferase (SLC1, YDL052C, P33333); Glycerol-3-phosphate O-acyltransferase 1 (GPT1, YBL011W, P32784); Glycerol-3-phosphate O-acyltransferase 2 (GPT2, YKR067W, P36148); Lysophospholipid acyltransferase (ALE1, YOR175C, Q08548); CDP-diacylglycerol--glycerol-3-phosphate 3-phosphatidyltransferase (PGS1, YCL004W, P25578); Phosphatidate cytidylyltransferase (CDS1, YBR029C, P38221); Cardiolipin synthase (CRD1, YDL142C, Q07560); Lipase 5 (TGL5, YOR081C, Q12043); Lipase 4 (TGL4, YKR089C, P36165); Phosphatidylglycerophosphatase GEP4, mitochondrial (GEP4, YHR100C, P38812); Taz1p (N1NWI7); Cld1p (N1P9W4); Mitochondrial distribution and morphology protein 35 (MDM35, YKL053C-A, O60200); Mitochondrial distribution and morphology protein 10 (MDM10, YAL010C, P18409); Maintenance of mitochondrial morphology protein 1 (MMM1, YLL006W, P41800); Mitochondrial distribution and morphology protein 34 (MDM34, YGL219C, P53083); Phosphatidate cytidylyltransferase, mitochondrial (TAM41, YGR046W, P53230); Protein UPS1, mitochondrial (UPS1, YLR193C, Q05776); Lysophosphatidic acid:oleoyl-CoA acyltransferase 1 (LOA1, YPR139C, Q06508); Mitochondrial distribution and morphology protein 12 (MDM12, YOL009C, Q92328)

## Metabolites
Coenzyme A; Glycerol 3-phosphate; Pyrophosphate; LPA(16:0/0:0); Cytidine triphosphate; Palmityl-CoA; Dihydroxyacetone phosphate; Cytidine monophosphate; NADPH; NADP; hexadec-2-enoyl-CoA; palmitoyl-CoA; hydron; water; phosphate; PA(16:0/16:1(9Z)); CL(14:1(9Z)/14:1(9Z)/14:1(9Z)/20:1(11Z)); 1-MLCL(0:0/14:1(9Z)/14:1(9Z)/14:1(9Z)); 2-MLCL(14:1(9Z)/14:1(9Z)/14:1(9Z)/0:0); CDP-DG(14:1(9Z)/14:1(9Z)); CDP-DG(14:1(9Z)/20:1(11Z)); PA(14:1(9Z)/14:1(9Z)); PGP(16:0/16:0); PG(16:0/16:0); Glycerone phosphate